blankName (saracardoso/Metabolic_Models): Oxidative phosphorylation
Organism: Homo sapiens
10 reactions and 100 genes.

- H2O + PPi → H+ + 2 Pi in the endoplasmic reticulum. MAR03975 (EC 3.6.1.1), encoded by LHPP or PPA2 or PRUNE1 or PPA1. PMID 10542310, 16300924.
- H2O + PPi → H+ + 2 Pi in the cytosol. MAR03977 (EC 3.6.1.1), encoded by LHPP or PPA2 or PRUNE1 or PPA1. PMID 10542310, 16300924.
- H2O + PPi → H+ + 2 Pi in the peroxisome. MAR03979 (EC 3.6.1.1), encoded by LHPP or PPA2 or PRUNE1 or PPA1. PMID 10542310, 16300924.
- FADH2 + ubiquinone ⇌ FAD + ubiquinol in the mitochondria. MAR06911 (EC 1.5.5.1), encoded by ETFB or ETFA or SDHC or ETFDH.
- H2O + PPi → H+ + 2 Pi in the mitochondria. MAR06912 (EC 3.6.1.1), encoded by LHPP or PPA2 or PRUNE1 or PPA1. PMID 10542310, 16300924.
- ADP [mitochondria] + Pi [mitochondria] + 3 H+ [inner mitochondria] → ATP [mitochondria] + 2 H+ [mitochondria] + H2O [mitochondria]. MAR06916 (EC 3.6.1.3, 3.6.1.5, 3.6.3.1, 3.6.3.10, 3.6.3.14, 3.6.3.8, 3.6.3.9, 3.6.4.3, 3.6.4.4, 3.6.4.6, 3.6.4.12, 3.6.4.13), encoded by ATP5F1D and ATP5F1B and ATP5PB and ATP5F1E and ATP5MC2 and ATP5F1A and ATP5MC3 and ATP5PF and ATP5MJ and ATP5MC1 and ATP5F1C and ATP5MG and ATP5PD and ATP5ME and ATP5MK and MT-ATP6 and MT-ATP8 and ATP5MF and ATP5PO. PMID 2687158.
- 5 H+ [mitochondria] + NADH [mitochondria] + ubiquinone [mitochondria] → NAD+ [mitochondria] + ubiquinol [mitochondria] + 4 H+ [inner mitochondria]. MAR06921 (EC 1.6.5.3), encoded by NDUFAB1 and NDUFS1 and NDUFB4 and NDUFB2 and NDUFB7 and NDUFC1 and NDUFS8 and NDUFS7 and NDUFB3 and NDUFA8 and NDUFA1 and NDUFA5 and NDUFA10 and NDUFA2 and NDUFB5 and NDUFA9 and NDUFB10 and NDUFS6 and NDUFB11 and NDUFB9 and NDUFC2 and NDUFS2 and NDUFV3 and NDUFS4 and NDUFB6 and NDUFB8 and NDUFV1 and NDUFS5 and NDUFA3 and NDUFA11 and NDUFV2 and NDUFB1 and NDUFA12 and NDUFA6 and NDUFA13 and COXFA4 and MT-ND6 and MT-ND2 and MT-ND5 and MT-ND3 and MT-ND4 and MT-ND1 and MT-ND4L and NDUFS3. PMID 8443209. Closed in the default model.
- 4 ferrocytochrome C [mitochondria] + 8 H+ [mitochondria] + O2 [mitochondria] → 4 ferricytochrome C [mitochondria] + 2 H2O [mitochondria] + 4 H+ [inner mitochondria]. MAR06914 (EC 1.9.3.1), encoded by COX6A1 and COX7A2 and COX6B1 and COX7C and COX4I2 and COX4I1 and COX7B and COX5B and COX6A2 and COX6B2 and COX7A1 and COX6C and COX7B2 and COX8A and COX5A and COX8C and MT-CO2 and MT-CO1 and MT-CO3. PMID 3030416.
- 2 ferricytochrome C [mitochondria] + 2 H+ [mitochondria] + ubiquinol [mitochondria] → 2 ferrocytochrome C [mitochondria] + ubiquinone [mitochondria] + 4 H+ [inner mitochondria]. MAR06918 (EC 1.10.2.2), encoded by UQCRC1 and UQCR11 and UQCRC2 and UQCRB and UQCRQ and UQCRFS1 and UQCRH and CYC1 and UQCR10 and MT-CYB. PMID 459885.
- 4 ferrocytochrome C [mitochondria] + 7.92 H+ [mitochondria] + O2 [mitochondria] → 4 ferricytochrome C [mitochondria] + 1.96 H2O [mitochondria] + 0.02 O2- [mitochondria] + 4 H+ [inner mitochondria]. CYOOm3i, encoded by COX6A1 and COX7A2 and COX6B1 and COX7C and COX4I2 and COX4I1 and COX7B and COX5B and COX6A2 and COX6B2 and COX7A1 and COX6C and COX7B2 and COX8A and COX5A and COX8C and MT-CO2 and MT-CO1 and MT-CO3. Closed in the default model.

Genes: LHPP, PPA2, PRUNE1, PPA1, ETFB, ETFA, SDHC, ETFDH, COX6A1, COX7A2, COX6B1, COX7C, COX4I2, COX4I1, COX7B, COX5B, COX6A2, COX6B2, COX7A1, COX6C, COX7B2, COX8A, COX5A, COX8C, MT-CO2, MT-CO1, MT-CO3, ATP5F1D, ATP5F1B, ATP5PB, ATP5F1E, ATP5MC2, ATP5F1A, ATP5MC3, ATP5PF, ATP5MJ, ATP5MC1, ATP5F1C, ATP5MG, ATP5PD, ATP5ME, ATP5MK, MT-ATP6, MT-ATP8, ATP5MF, ATP5PO, UQCRC1, UQCR11, UQCRC2, UQCRB, UQCRQ, UQCRFS1, UQCRH, CYC1, UQCR10, MT-CYB, NDUFAB1, NDUFS1, NDUFB4, NDUFB2, NDUFB7, NDUFC1, NDUFS8, NDUFS7, NDUFB3, NDUFA8, NDUFA1, NDUFA5, NDUFA10, NDUFA2, NDUFB5, NDUFA9, NDUFB10, NDUFS6, NDUFB11, NDUFB9, NDUFC2, NDUFS2, NDUFV3, NDUFS4, NDUFB6, NDUFB8, NDUFV1, NDUFS5, NDUFA3, NDUFA11, NDUFV2, NDUFB1, NDUFA12, NDUFA6, NDUFA13, COXFA4, MT-ND6, MT-ND2, MT-ND5, MT-ND3, MT-ND4, MT-ND1, MT-ND4L, NDUFS3